molybdenum cofactor biosynthesis in Caenorhabditis elegans
Subsystem of mergedModel (LewisLabUCSD/celegans_reconciliation), a genome-scale metabolic model of Caenorhabditis elegans. It holds 10 reactions and 6 genes.

- GTP => cyclic pyranopterin monophosphate + Diphosphate in the mitochondrion. cyclic pyranopterin monophosphate synthase, encoded by moc-5 [WBGene00009885]. Synonyms: MOCS1A, MoaA, MoaC, molybdenum cofactor biosynthesis protein 1
proteins: MONOMER909-399
citations:
- GTP => cyclic pyranopterin monophosphate + Diphosphate in the cytosol. cyclic pyranopterin monophosphate synthase, encoded by (moc-5 [WBGene00009885]) or (F49H6.5 [WBGene00009908]). Synonyms: MOCS1A, MoaA, MoaC, molybdenum cofactor biosynthesis protein 1
proteins: MONOMER909-399, F49H6.5
citations:
- H2O + cyclic pyranopterin monophosphate + 2 thiocarboxylated small subunit of molybdopterin synthase => molybdopterin + 2 small subunit of molybdopterin synthase in the cytosol. molybdopterin synthase, encoded by moc-6 [WBGene00019633] and nmrk-1 [WBGene00020842]. Synonyms: MPT synthase
proteins: K10D2.7, T27A3.6
citations:
- 2 H+ + ATP + molybdopterin => adenylyl-molybdopterin + Diphosphate in the cytosol. molybdopterin adenylyltransferase, encoded by moc-1 [WBGene00003384]. Synonyms: MogA, Cnx1 (ambiguous)
proteins: T06H11.4
citations:
- adenylyl-molybdopterin + Molybdate => molybdenum cofactor + H2O + AMP in the cytosol. molybdopterin molybdotransferase, encoded by moc-1 [WBGene00003384]. Synonyms: MoeA, Cnx1 (ambiguous)
proteins: T06H11.4
citations:
- ATP + small subunit of molybdopterin synthase => Diphosphate + carboxy-adenylated small subunit of molybdopterin synthase in the cytosol. molybdopterin-synthase adenylyltransferase, encoded by moc-3 [WBGene00018357]. Synonyms: MoeB, adenylyltransferase and sulfurtransferase MOCS3
proteins: F42G8.6
citations:
- [L-cysteine desulfurase]-S-sulfanyl-L-cysteine + carboxy-adenylated small subunit of molybdopterin synthase => AMP + L-cysteine desulfurase + thiocarboxylated small subunit of molybdopterin synthase in the cytosol. molybdopterin synthase sulfurtransferase, no gene assigned. Synonyms: adenylyltransferase and sulfurtransferase MOCS3, Cnx5 (gene name), molybdopterin synthase sulfurylase
citations:
- 2 H+ + ATP + molybdopterin => adenylyl-molybdopterin + Diphosphate in the nucleus. molybdopterin adenylyltransferase, encoded by moc-1 [WBGene00003384]. Synonyms: MogA, Cnx1 (ambiguous)
proteins: T06H11.4
citations:
- adenylyl-molybdopterin + Molybdate => molybdenum cofactor + H2O + AMP in the nucleus. molybdopterin molybdotransferase, encoded by moc-1 [WBGene00003384]. Synonyms: MoeA, Cnx1 (ambiguous)
proteins: T06H11.4
citations:
- ATP + small subunit of molybdopterin synthase => Diphosphate + carboxy-adenylated small subunit of molybdopterin synthase in the nucleus. molybdopterin-synthase adenylyltransferase, encoded by moc-3 [WBGene00018357]. Synonyms: MoeB, adenylyltransferase and sulfurtransferase MOCS3
proteins: F42G8.6
citations:

Genes: moc-5, F49H6.5, moc-1, moc-6, nmrk-1, moc-3